One subsystem of AGORA2 Acinetobacter baumannii AB TG2028, a genome-scale metabolic model of Acinetobacter baumannii AB TG2028, version 2.01: 3 reactions and 7 genes.

reaction | equation | compartment | EC | gene rule | PMID
Superoxide Dismutase | 2 H+ + 2 superoxide => Hydrogen peroxide + O2 | cytosol | 1.15.1.1 | B775_RS0116805 or B775_RS0108220 | -
hydrogen peroxide reductase (thioredoxin) | Hydrogen peroxide + Reduced thioredoxin => 2 H2O + Oxidized thioredoxin | cytosol | 1.11.1.7 | B775_RS0100540 or B775_RS0112470 | -
Hydrogen-Peroxide:Hydrogen-Peroxide Oxidoreductase Ec:1.11.1.6 | 2 Hydrogen peroxide => 2 H2O + O2 | cytosol | 1.11.1.6 | B775_RS0110875 or B775_RS0109050 or B775_RS0103775 | -

Genes: B775_RS0116805, B775_RS0108220, B775_RS0100540, B775_RS0112470, B775_RS0110875, B775_RS0109050, B775_RS0103775

Subsystem: ROS detoxification